F_prausnitzii_A2165 (cumbof/muODE): N10-formyl-tetrahydrofolate biosynthesis
Organism: an organism or community that the file does not name
12 reactions and 3 genes.

- Homocysteine + 5-Methyltetrahydrofolate => L-Methionine + Tetrahydrofolate in the cytosol. 5-Methyltetrahydrofolate:L-homocysteine S-methyltransferase (EC 2.1.1.13), encoded by CP022479_1_1961.
- NAD + Tetrahydrofolate <=> H+ + NADH + Dihydrofolate in the cytosol. 5,6,7,8-Tetrahydrofolate:NAD+ oxidoreductase (EC 1.5.1.3), encoded by CP022479_1_1607.
- NADP + Tetrahydrofolate <=> H+ + NADPH + Dihydrofolate in the cytosol. 5,6,7,8-Tetrahydrofolate:NADP+ oxidoreductase (EC 1.5.1.3), encoded by CP022479_1_1607.
- NAD + Dihydrofolate <=> H+ + NADH + Folate in the cytosol. Dihydrofolate:NAD+ oxidoreductase (EC 1.5.1.3), encoded by CP022479_1_1607.
- H+ + NADPH + Folate => NADP + Dihydrofolate in the cytosol. Dihydrofolate:NADP+ oxidoreductase (EC 1.5.1.3), encoded by CP022479_1_1607.
- 2 H+ + 2 NADPH + Folate => 2 NADP + Tetrahydrofolate in the cytosol. 5,6,7,8-tetrahydrofolate:NADP+ oxidoreductase (EC 1.5.1.3), encoded by CP022479_1_1607.
- H2O + Glycine + 5-10-Methylenetetrahydrofolate <=> L-Serine + Tetrahydrofolate in the cytosol. 5,10-Methylenetetrahydrofolate:glycine hydroxymethyltransferase (EC 2.1.2.1), no gene assigned.
- L-Serine + H4MPT => H2O + Glycine + 5,10-Methylenetetrahydromethanopterin in the cytosol. 5,10-methylenetetrahydromethanopterin:glycine hydroxymethyltransferase (EC 2.1.2.1), no gene assigned. Closed in the default model.
- 2 H+ + 2 NADH + Folate => 2 NAD + Tetrahydrofolate in the cytosol. 5,6,7,8-Tetrahydrofolate:NAD+ oxidoreductase (EC 1.5.1.3), encoded by CP022479_1_1607.
- NADP + 5-10-Methylenetetrahydrofolate <=> NADPH + 5-10-Methenyltetrahydrofolate in the cytosol. 5,10-methylenetetrahydrofolate:NADP+ oxidoreductase (EC 1.5.1.5), encoded by CP022479_1_2756.
- H2O + 5-10-Methenyltetrahydrofolate <=> H+ + 10-Formyltetrahydrofolate in the cytosol. 5,10-Methenyltetrahydrofolate 5-hydrolase(decyclizing) (EC 3.5.4.9), encoded by CP022479_1_2756.
- 5-Methyltetrahydropteroyltri-L-glutamate + Selenohomocysteine <=> Tetrahydropteroyltri-L-glutamate + Selenomethionine in the cytosol. 5-methyltetrahydropteroyltri-L-glutamate:L-selenohomocysteine Se-methyltransferase (EC 2.1.1.13), encoded by CP022479_1_1961.

Genes: CP022479_1_1607, CP022479_1_1961, CP022479_1_2756